370_genome (pavan-kumar-s/community_modelling): LWP-GS
Organism: an organism or community that the file does not name
3 reactions and 2 genes.

reaction | equation | compartment | EC | gene rule | PMID
rxn00690_c0: Formate:tetrahydrofolate ligase (ADP-forming) | ATP + Formate + Tetrahydrofolate → ADP + Phosphate + 10-Formyltetrahydrofolate | cytosol | 6.3.4.3 | NODE_3_248275_246761 | -
rxn01211_c0: 5,10-Methenyltetrahydrofolate 5-hydrolase(decyclizing) | H2O + 5-10-Methenyltetrahydrofolate ⇌ H+ + 10-Formyltetrahydrofolate | cytosol | 3.5.4.9 | NODE_1_348089_348964 | -
rxn00907_c0: 5,10-methylenetetrahydrofolate:NADP+ oxidoreductase | NADP + 5-10-Methylenetetrahydrofolate ⇌ NADPH + 5-10-Methenyltetrahydrofolate | cytosol | 1.5.1.5 | NODE_1_348089_348964 | -